Pyruvate metabolism in Limosilactobacillus reuteri
Subsystem of Lreu_TD1 (Lactobacillus_reuteri_MM41A_GEM), a genome-scale metabolic model of Limosilactobacillus reuteri. It holds 5 reactions and 20 genes.
The model file names no subsystems; reactions are grouped by the subsystem or pathway that their identifiers have in BiGG, VMH, KEGG or MetaCyc, so a group may be only a fragment of its pathway.

1. Acetate kinase (ACKr), EC 2.7.2.1, 2.7.2.15
   Acetate + ATP <=> Acetyl phosphate + ADP  (cytosol)
   Genes: (((LLMG_RS11480_missing or N134_RS02900) or (b1849_missing or N134_RS02900 or b3115_missing)) or (N134_RS02900 or lp_0210_missing or lp_0310_missing)) or (N134_RS02900 or LAR_RS09190_missing)

2. Phosphotransacetylase (PTAr), EC 2.3.1.8
   Acetyl-CoA + Phosphate <=> Acetyl phosphate + Coenzyme A  (cytosol)
   Genes: N134_RS02080 or b2458_missing

3. Alcohol dehydrogenase (ethanol) (ALCD2x), EC 1.1.1.1, 1.1.1.71
   Ethanol + Nicotinamide adenine dinucleotide <=> Acetaldehyde + H+ + Nicotinamide adenine dinucleotide - reduced  (cytosol)
   Genes: (((N134_RS08620 or N134_RS01660) or (N134_RS01660 or N134_RS08025)) or (lp_2873_missing or N134_RS08620 or N134_RS01660)) or (N134_RS01895 or N134_RS08620 or N134_RS01660)

4. Acetaldehyde dehydrogenase (acetylating) (ACALD), EC 1.2.1.10
   Acetaldehyde + Coenzyme A + Nicotinamide adenine dinucleotide <=> Acetyl-CoA + H+ + Nicotinamide adenine dinucleotide - reduced  (cytosol)
   Genes: (b0351_missing or N134_RS01660) or (N134_RS01660 or lp_0329_missing)

5. D-lactate dehydrogenase (LDH_D), EC 1.1.1.28
   D-Lactate + Nicotinamide adenine dinucleotide <=> H+ + Nicotinamide adenine dinucleotide - reduced + Pyruvate  (cytosol)
   Genes: N134_RS09080 or N134_RS00235 or N134_RS04015 or N134_RS08775

Genes: b0351_missing, N134_RS01660, lp_0329_missing, LLMG_RS11480_missing, N134_RS02900, b1849_missing, b3115_missing, lp_0210_missing, lp_0310_missing, LAR_RS09190_missing, N134_RS08620, N134_RS08025, lp_2873_missing, N134_RS01895, N134_RS09080, N134_RS00235, N134_RS04015, N134_RS08775, N134_RS02080, b2458_missing